One subsystem of AGORA2 Enterococcus faecium VAN 222, a genome-scale metabolic model of Enterococcus faecium VAN 222, version 2.01: 112 reactions and 22 genes.

1. 14-methyl-hexa-decanoyl-ACP[acyl-carrier-protein] transferase, EC 2.3.1.180
   14-methyl-hexa-decanoyl-ACP + CoA <-> acyl carrier protein + fa12coa,Anteiso-C17:0 CoA Anteisoheptadecanoyl-CoA  (cytosol)
   Genes: SKS_RS12855 or SKS_RS04615
   MetaNetX MNXR53361

2. 2-methylbutanoyl-CoA[acyl-carrier-protein] transferase, EC 2.3.1.180
   2-methylbutanoyl-CoA(4-) + acyl carrier protein <-> 2-methylbutanoyl-ACP,2-methylbutyryl-ACP + CoA  (cytosol)
   Genes: SKS_RS12855 or SKS_RS04615
   MetaNetX MNXR53357

3. 12-methyl-tetra-decanoyl-ACP[acyl-carrier-protein] transferase, EC 2.3.1.180
   12-methyl-tetra-decanoyl-ACP + CoA <-> acyl carrier protein + fa4coa,Anteiso-C15:0 CoA Anteisopentadecanoyl-CoA  (cytosol)
   Genes: SKS_RS12855 or SKS_RS04615
   MetaNetX MNXR53360

4. 2-methylpropionyl-CoA[acyl-carrier-protein] transferase, EC 2.3.1.180
   acyl carrier protein + isobutyryl-CoA(4-) <-> 2-methylpropionyl-ACP,isobutyryl-ACP + CoA  (cytosol)
   Genes: SKS_RS04615 or SKS_RS12855
   MetaNetX MNXR53359

5. 14-methyl-pentadecanoyl-ACP[acyl-carrier-protein] transferase, EC 2.3.1.180
   14-methyl-pentadecanoyl-ACP + CoA <-> acyl carrier protein + fa6coa,Iso-C16:0 CoA Isohexadecanoyl-CoA  (cytosol)
   Genes: SKS_RS04615 or SKS_RS12855
   MetaNetX MNXR53365

6. 15-methyl-hexa-decanoyl-ACP[acyl-carrier-protein] transferase, EC 2.3.1.180
   15-methyl-hexa-decanoyl-ACP + CoA <-> acyl carrier protein + fa11coa, Iso-C17:0 CoA Isoheptadecanoyl-CoA  (cytosol)
   Genes: SKS_RS04615 or SKS_RS12855
   MetaNetX MNXR53363

7. 13-methyl-tetra-decanoyl-ACP[acyl-carrier-protein] transferase, EC 2.3.1.180
   13-methyl-tetra-decanoyl-ACP + CoA <-> acyl carrier protein + fa3coa,Iso-C15:0 CoA Isopentadecanoyl-CoA  (cytosol)
   Genes: SKS_RS04615 or SKS_RS12855
   MetaNetX MNXR53362

8. 12-methyl-tridecanoyl-ACP[acyl-carrier-protein] transferase, EC 2.3.1.180
   12-methyl-tridecanoyl-ACP + CoA <-> acyl carrier protein + fa1coa,Iso-C14:0 CoA Isotetradecanoyl-CoA  (cytosol)
   Genes: SKS_RS12855 or SKS_RS04615
   MetaNetX MNXR53364

9. 3-methylbutanoyl-CoA[acyl-carrier-protein] transferase, EC 2.3.1.180
   acyl carrier protein + Isovaleryl-CoA <-> 3-methylbutanoyl-ACP,isovaleryl-ACP + CoA  (cytosol)
   Genes: SKS_RS04615 or SKS_RS12855
   MetaNetX MNXR53358

10. hexadecanoyl-ACP[acyl-carrier-protein] transferase, EC 2.3.1.180
   CoA + Palmitoyl-ACP (n-C16:0ACP) <-> acyl carrier protein + Palmitoyl-CoA (n-C16:0CoA)  (cytosol)
   Genes: SKS_RS12855 or SKS_RS04615
   MetaNetX MNXR78083

11. stearyl-ACP[acyl-carrier-protein] transferase, EC 2.3.1.180
   CoA + Octadecanoyl-ACP (n-C18:0ACP) <-> acyl carrier protein + Stearoyl-CoA (n-C18:0CoA)  (cytosol)
   Genes: SKS_RS04615 or SKS_RS12855
   MetaNetX MNXR53368

12. tetradecanoyl-ACP[acyl-carrier-protein] transferase, EC 2.3.1.180
   CoA + Myristoyl-ACP (n-C14:0ACP) <-> acyl carrier protein + Tetradecanoyl-CoA (n-C14:0CoA)  (cytosol)
   Genes: SKS_RS04615 or SKS_RS12855
   MetaNetX MNXR53366

13. myristoyl-1-acylglycerol-3-phosphate O-acyltransferase, EC 2.3.1.51
   1-tetradecanoyl-sn-glycerol 3-phosphate + Tetradecanoyl-CoA (n-C14:0CoA) -> CoA + 1,2-ditetradecanoyl-sn-glycerol 3-phosphate  (cytosol)
   Genes: SKS_RS15055
   MetaNetX MNXR94333

14. CDP-diacylglycerol synthetase (n-C14:0), EC 2.7.7.41
   CTP + H+ + 1,2-ditetradecanoyl-sn-glycerol 3-phosphate -> CDP-1,2-ditetradecanoylglycerol + Diphosphate  (cytosol)
   Genes: SKS_RS08845
   MetaNetX MNXR82152

15. Phosphatidylglycerol synthase (n-C14:0), EC 2.7.8.5
   CDP-1,2-ditetradecanoylglycerol + Glycerol 3-phosphate -> CMP + H+ + Phosphatidylglycerophosphate (ditetradecanoyl, n-C14:0)  (cytosol)
   Genes: SKS_RS04790 or SKS_RS15515
   MetaNetX MNXR69693

16. stearoyl-1-acylglycerol-3-phosphate O-acyltransferase, EC 2.3.1.51
   1-octadecanoyl-sn-glycerol 3-phosphate + Stearoyl-CoA (n-C18:0CoA) -> CoA + 1,2-dioctadecanoyl-sn-glycerol 3-phosphate  (cytosol)
   Genes: SKS_RS15055
   MetaNetX MNXR94334

17. CDP-diacylglycerol synthetase (n-C18:0), EC 2.7.7.41
   CTP + H+ + 1,2-dioctadecanoyl-sn-glycerol 3-phosphate -> CDP-1,2-dioctadecanoylglycerol + Diphosphate  (cytosol)
   Genes: SKS_RS08845
   MetaNetX MNXR82154

18. Phosphatidylglycerol synthase (n-C18:0), EC 2.7.8.5
   CDP-1,2-dioctadecanoylglycerol + Glycerol 3-phosphate -> CMP + H+ + Phosphatidylglycerophosphate (dioctadecanoyl, n-C18:0)  (cytosol)
   Genes: SKS_RS15515 or SKS_RS04790
   MetaNetX MNXR69698

19. phosphatidylglycerol phosphate phosphatase (n-C18:0), EC 3.1.3.27
   H2O + Phosphatidylglycerophosphate (dioctadecanoyl, n-C18:0) -> Phosphatidylglycerol (dioctadecanoyl, n-C18:0) + phosphate  (cytosol)
   MetaNetX MNXR69686

20. stearoyl-cardiolipin synthase, EC 2.7.8.-
   2 Phosphatidylglycerol (dioctadecanoyl, n-C18:0) <-> cardiolipin (tetraoctadecanoyl, n-C18:0) + Glycerol  (cytosol)
   Genes: SKS_RS07745 or SKS_RS12205
   MetaNetX MNXR80555

21. myristoyl-cardiolipin synthase, EC 2.7.8.-
   2 Phosphatidylglycerol (ditetradecanoyl, n-C14:0) <-> cardiolipin (tetratetradecanoyl, n-C14:0) + Glycerol  (cytosol)
   Genes: SKS_RS07745 or SKS_RS12205
   MetaNetX MNXR94338

22. palmitoyl-cardiolipin synthase, EC 2.7.8.-
   2 Phosphatidylglycerol (dihexadecanoyl, n-C16:0) <-> cardiolipin (tetrahexadecanoyl, n-C16:0) + Glycerol  (cytosol)
   Genes: SKS_RS07745 or SKS_RS12205
   MetaNetX MNXR80553

23. anteisopentadecanoyl-cardiolipin synthase, EC 2.7.8.-
   2 Phosphatidylglycerol (12-methyl-tetradecanoyl, anteiso-C15) <-> cardiolipin (12-methyl-tetradecanoyl, anteiso-C15) + Glycerol  (cytosol)
   Genes: SKS_RS12205 or SKS_RS07745
   MetaNetX MNXR80560

24. anteisoheptadecanoyl-cardiolipin synthase, EC 2.7.8.-
   2 Phosphatidylglycerol (14-methyl-hexadecanoyl, anteiso-C17) <-> cardiolipin (14-methyl-hexadecanoyl, anteiso-C17) + Glycerol  (cytosol)
   Genes: SKS_RS07745 or SKS_RS12205
   MetaNetX MNXR80557

25. isotetradecanoyl-cardiolipin synthase, EC 2.7.8.-
   2 Phosphatidylglycerol (12-methyltridecanoyl, iso-C14) <-> cardiolipin (12-methyl-tridecanoyl, iso-C14) + Glycerol  (cytosol)
   Genes: SKS_RS07745 or SKS_RS12205
   MetaNetX MNXR80558

26. isopentadecanoyl-cardiolipin synthase, EC 2.7.8.-
   2 Phosphatidylglycerol (13-methyltetradecanoyl, iso-C15) <-> cardiolipin (13-methyl-tetradecanoyl, iso-C15) + Glycerol  (cytosol)
   Genes: SKS_RS12205 or SKS_RS07745
   MetaNetX MNXR80559

27. isohexadecanoyl-cardiolipin synthase, EC 2.7.8.-
   2 Phosphatidylglycerol (14-methylpentadecanoyl, iso-C16) <-> cardiolipin (14-methyl-pentadecanoyl, iso-C16) + Glycerol  (cytosol)
   Genes: SKS_RS07745 or SKS_RS12205
   MetaNetX MNXR80561

28. isoheptadecanoyl-cardiolipin synthase, EC 2.7.8.-
   2 Phosphatidylglycerol (15-methyl-hexadecanoyl, iso-C17) <-> cardiolipin (15-methyl-hexadecanoyl, iso-C17) + Glycerol  (cytosol)
   Genes: SKS_RS07745 or SKS_RS12205
   MetaNetX MNXR80556

29. Glycerol dehydrogenase, EC 1.1.1.6
   Glycerol + NAD+ -> glycerone + H+ + NADH  (cytosol)
   Genes: SKS_RS14300 or SKS_RS10180
   MetaNetX MNXR69172

30. Glycerol Kinase, EC 2.7.1.30
   ATP + Glycerol -> ADP + Glycerol 3-phosphate + H+  (cytosol)
   Genes: SKS_RS04770
   Rhea 21647; KEGG R00847; MetaNetX MNXR100348

31. glycerol-3-phosphate acyltransferase (C12:0), EC 2.3.1.15
   Dodecanoyl-ACP (n-C12:0ACP) + Glycerol 3-phosphate -> 1-acyl-sn-glycerol 3-phosphate(2-) + acyl carrier protein  (cytosol)
   Genes: SKS_RS03725 and SKS_RS11860
   MetaNetX MNXR55513

32. 1-tetradecanoyl-sn-glycerol 3-phosphate O-acyltransferase (n-C12:0), EC 2.3.1.51
   1-acyl-sn-glycerol 3-phosphate(2-) + Dodecanoyl-ACP (n-C12:0ACP) -> acyl carrier protein + 1,2-didodecanoyl-sn-glycerol 3-phosphate  (cytosol)
   Genes: SKS_RS15055
   MetaNetX MNXR68311

33. CDP-diacylglycerol synthetase (n-C12:0), EC 2.7.7.41
   CTP + H+ + 1,2-didodecanoyl-sn-glycerol 3-phosphate -> CDP-1,2-didodecanoylglycerol + Diphosphate  (cytosol)
   Genes: SKS_RS08845
   MetaNetX MNXR68647

34. Phosphatidylglycerol synthase (n-C12:0), EC 2.7.8.5
   CDP-1,2-didodecanoylglycerol + Glycerol 3-phosphate -> CMP + H+ + Phosphatidylglycerophosphate (didodecanoyl, n-C12:0)  (cytosol)
   Genes: SKS_RS04790 or SKS_RS15515
   MetaNetX MNXR69692

35. glycerol-3-phosphate acyltransferase (C14:0), EC 2.3.1.15
   Glycerol 3-phosphate + Myristoyl-ACP (n-C14:0ACP) -> 1-tetradecanoyl-sn-glycerol 3-phosphate + acyl carrier protein  (cytosol)
   Genes: SKS_RS11860 and SKS_RS03725
   MetaNetX MNXR69065

36. 1-tetradecanoyl-sn-glycerol 3-phosphate O-acyltransferase (n-C14:0), EC 2.3.1.51
   1-tetradecanoyl-sn-glycerol 3-phosphate + Myristoyl-ACP (n-C14:0ACP) -> acyl carrier protein + 1,2-ditetradecanoyl-sn-glycerol 3-phosphate  (cytosol)
   Genes: SKS_RS15055
   MetaNetX MNXR81582

37. glycerol-3-phosphate acyltransferase (C14:1), EC 2.3.1.15
   Glycerol 3-phosphate + cis-tetradec-7-enoyl-[acyl-carrier protein] (n-C14:1) -> 1-tetradec-7-enoyl-sn-glycerol 3-phosphate + acyl carrier protein  (cytosol)
   Genes: SKS_RS11860 and SKS_RS03725
   MetaNetX MNXR69066

38. 1-tetradec-7-enoyl-sn-glycerol 3-phosphate O-acyltransferase (n-C14:1), EC 2.3.1.51
   1-tetradec-7-enoyl-sn-glycerol 3-phosphate + cis-tetradec-7-enoyl-[acyl-carrier protein] (n-C14:1) -> acyl carrier protein + 1,2-ditetradec-7-enoyl-sn-glycerol 3-phosphate  (cytosol)
   Genes: SKS_RS15055
   MetaNetX MNXR68313

39. CDP-diacylglycerol synthetase (n-C14:1), EC 2.7.7.41
   CTP + H+ + 1,2-ditetradec-7-enoyl-sn-glycerol 3-phosphate -> CDP-1,2-ditetradec-7-enoylglycerol + Diphosphate  (cytosol)
   Genes: SKS_RS08845
   MetaNetX MNXR68649

40. Phosphatidylglycerol synthase (n-C14:1), EC 2.7.8.5
   CDP-1,2-ditetradec-7-enoylglycerol + Glycerol 3-phosphate -> CMP + H+ + Phosphatidylglycerophosphate (ditetradec-7-enoyl, n-C14:1)  (cytosol)
   Genes: SKS_RS04790 or SKS_RS15515
   MetaNetX MNXR69694

41. glycerol-3-phosphate acyltransferase (C16:0), EC 2.3.1.15
   Glycerol 3-phosphate + Palmitoyl-ACP (n-C16:0ACP) -> 1-hexadecanoyl-sn-glycerol 3-phosphate + acyl carrier protein  (cytosol)
   Genes: SKS_RS03725 and SKS_RS11860
   MetaNetX MNXR69067

42. palmitoyl-1-acylglycerol-3-phosphate O-acyltransferase, EC 2.3.1.51
   1-hexadecanoyl-sn-glycerol 3-phosphate + Palmitoyl-CoA (n-C16:0CoA) -> CoA + 1,2-dihexadecanoyl-sn-glycerol 3-phosphate  (cytosol)
   Genes: SKS_RS15055
   MetaNetX MNXR94332

43. CDP-diacylglycerol synthetase (n-C16:0), EC 2.7.7.41
   CTP + H+ + 1,2-dihexadecanoyl-sn-glycerol 3-phosphate -> CDP-1,2-dihexadecanoylglycerol + Diphosphate  (cytosol)
   Genes: SKS_RS08845
   MetaNetX MNXR82153

44. Phosphatidylglycerol synthase (n-C16:0), EC 2.7.8.5
   CDP-1,2-dihexadecanoylglycerol + Glycerol 3-phosphate -> CMP + H+ + Phosphatidylglycerophosphate (dihexadecanoyl, n-C16:0)  (cytosol)
   Genes: SKS_RS04790 or SKS_RS15515
   MetaNetX MNXR69695

45. 1-hexadecanoyl-sn-glycerol 3-phosphate O-acyltransferase (n-C16:0), EC 2.3.1.51
   1-hexadecanoyl-sn-glycerol 3-phosphate + Palmitoyl-ACP (n-C16:0ACP) -> acyl carrier protein + 1,2-dihexadecanoyl-sn-glycerol 3-phosphate  (cytosol)
   Genes: SKS_RS15055
   MetaNetX MNXR81583

46. glycerol-3-phosphate acyltransferase (C16:1), EC 2.3.1.15
   Glycerol 3-phosphate + cis-hexadec-9-enoyl-[acyl-carrier protein] (n-C16:1) -> 1-hexadec-9-enoyl-sn-glycerol 3-phosphate + acyl carrier protein  (cytosol)
   Genes: SKS_RS03725 and SKS_RS11860
   MetaNetX MNXR82925

47. 1-hexadec-7-enoyl-sn-glycerol 3-phosphate O-acyltransferase (n-C16:1), EC 2.3.1.51
   1-hexadec-9-enoyl-sn-glycerol 3-phosphate + cis-hexadec-9-enoyl-[acyl-carrier protein] (n-C16:1) -> acyl carrier protein + 1,2-dihexadec-9-enoyl-sn-glycerol 3-phosphate  (cytosol)
   Genes: SKS_RS15055
   MetaNetX MNXR81585

48. CDP-diacylglycerol synthetase (n-C16:1), EC 2.7.7.41
   CTP + H+ + 1,2-dihexadec-9-enoyl-sn-glycerol 3-phosphate -> CDP-1,2-dihexadec-9-enoylglycerol + Diphosphate  (cytosol)
   Genes: SKS_RS08845
   MetaNetX MNXR68652

49. Phosphatidylglycerol synthase (n-C16:1), EC 2.7.8.5
   CDP-1,2-dihexadec-9-enoylglycerol + Glycerol 3-phosphate -> CMP + H+ + Phosphatidylglycerophosphate (dihexadec-9-enoyl, n-C16:1)  (cytosol)
   Genes: SKS_RS15515 or SKS_RS04790
   MetaNetX MNXR69697

50. glycerol-3-phosphate acyltransferase (C18:0), EC 2.3.1.15
   Glycerol 3-phosphate + Octadecanoyl-ACP (n-C18:0ACP) -> 1-octadecanoyl-sn-glycerol 3-phosphate + acyl carrier protein  (cytosol)
   Genes: SKS_RS03725 and SKS_RS11860
   MetaNetX MNXR82926

51. 1-octadecanoyl-sn-glycerol 3-phosphate O-acyltransferase (n-C18:0), EC 2.3.1.51
   1-octadecanoyl-sn-glycerol 3-phosphate + Octadecanoyl-ACP (n-C18:0ACP) -> acyl carrier protein + 1,2-dioctadecanoyl-sn-glycerol 3-phosphate  (cytosol)
   Genes: SKS_RS15055
   MetaNetX MNXR81586

52. glycerol-3-phosphate acyltransferase (C18:1), EC 2.3.1.15
   Glycerol 3-phosphate + cis-octadec-11-enoyl-[acyl-carrier protein] (n-C18:1) -> 1-octadec-11-enoyl-sn-glycerol 3-phosphate + acyl carrier protein  (cytosol)
   Genes: SKS_RS03725 and SKS_RS11860
   MetaNetX MNXR82928

53. 1-octadec-7-enoyl-sn-glycerol 3-phosphate O-acyltransferase (n-C18:1), EC 2.3.1.51
   1-octadec-11-enoyl-sn-glycerol 3-phosphate + cis-octadec-11-enoyl-[acyl-carrier protein] (n-C18:1) -> acyl carrier protein + 1,2-dioctadec-11-enoyl-sn-glycerol 3-phosphate  (cytosol)
   Genes: SKS_RS15055
   MetaNetX MNXR81588

54. CDP-diacylglycerol synthetase (n-C18:1), EC 2.7.7.41
   CTP + H+ + 1,2-dioctadec-11-enoyl-sn-glycerol 3-phosphate -> CDP-1,2-dioctadec-11-enoylglycerol + Diphosphate  (cytosol)
   Genes: SKS_RS08845
   MetaNetX MNXR68654

55. Phosphatidylglycerol synthase (n-C18:1), EC 2.7.8.5
   CDP-1,2-dioctadec-11-enoylglycerol + Glycerol 3-phosphate -> CMP + H+ + Phosphatidylglycerophosphate (dioctadec-11-enoyl, n-C18:1)  (cytosol)
   Genes: SKS_RS04790 or SKS_RS15515
   MetaNetX MNXR69699

56. anteisopentadecanoyl-glycerol-3-phosphate O-acyltransferase, EC 2.3.1.15
   fa4coa,Anteiso-C15:0 CoA Anteisopentadecanoyl-CoA + Glycerol 3-phosphate + H+ -> 1-anteisopentadecanoyl-sn-glycerol 3-phosphate (12-methyl-tetradecanoyl, anteiso-C15) + CoA  (cytosol)
   Genes: SKS_RS11860 and SKS_RS03725
   MetaNetX MNXR28666

57. anteisopentadecanoyl-1-acylglycerol-3-phosphate O-acyltransferase, EC 2.3.1.51
   1-anteisopentadecanoyl-sn-glycerol 3-phosphate (12-methyl-tetradecanoyl, anteiso-C15) + fa4coa,Anteiso-C15:0 CoA Anteisopentadecanoyl-CoA -> CoA + H+ + 1,2-dianteisopentadecanoyl-sn-glycerol 3-phosphate (12-methyl-tetradecanoyl, anteiso-C15)  (cytosol)
   Genes: SKS_RS15055
   MetaNetX MNXR28675

58. anteisopentadecanoyl-phosphatidate cytidylyltransferase, EC 2.7.7.41
   CTP + H+ + 1,2-dianteisopentadecanoyl-sn-glycerol 3-phosphate (12-methyl-tetradecanoyl, anteiso-C15) -> CDP-1,2-dianteisopentadecanoylglycerol (12-methyl-tetradecanoyl, anteiso-C15) + Diphosphate  (cytosol)
   Genes: SKS_RS08845
   MetaNetX MNXR80505

59. anteisopentadecanoyl-CDPdiacylglycerolsn-glycerol-3-phosphate 3-phosphatidyltransferase, EC 2.7.8.5
   CDP-1,2-dianteisopentadecanoylglycerol (12-methyl-tetradecanoyl, anteiso-C15) + Glycerol 3-phosphate -> CMP + H+ + Phosphatidylglycerophosphate (12-methyl-tetradecanoyl, anteiso-C15)  (cytosol)
   Genes: SKS_RS15515 or SKS_RS04790
   MetaNetX MNXR28720

60. anteisoheptadecanoyl-glycerol-3-phosphate O-acyltransferase, EC 2.3.1.15
   fa12coa,Anteiso-C17:0 CoA Anteisoheptadecanoyl-CoA + Glycerol 3-phosphate -> 1-anteisoheptadecanoyl-sn-glycerol 3-phosphate (14-methyl-hexadecanoyl, anteiso-C17) + CoA  (cytosol)
   Genes: SKS_RS11860 and SKS_RS03725
   MetaNetX MNXR28663

61. anteisoheptadecanoyl-1-acylglycerol-3-phosphate O-acyltransferase, EC 2.3.1.51
   1-anteisoheptadecanoyl-sn-glycerol 3-phosphate (14-methyl-hexadecanoyl, anteiso-C17) + fa12coa,Anteiso-C17:0 CoA Anteisoheptadecanoyl-CoA -> CoA + 1,2-dianteisoheptadecanoyl-sn-glycerol 3-phosphate (14-methyl-hexadecanoyl, anteiso-C17)  (cytosol)
   Genes: SKS_RS15055
   MetaNetX MNXR28671

62. anteisoheptadecanoyl-phosphatidate cytidylyltransferase, EC 2.7.7.41
   CTP + H+ + 1,2-dianteisoheptadecanoyl-sn-glycerol 3-phosphate (14-methyl-hexadecanoyl, anteiso-C17) -> CDP-1,2-dianteisoheptadecanoylglycerol (14-methyl-hexadecanoyl, anteiso-C17) + Diphosphate  (cytosol)
   Genes: SKS_RS08845
   MetaNetX MNXR80502

63. anteisoheptadecanoyl-CDPdiacylglycerolsn-glycerol-3-phosphate 3-phosphatidyltransferase, EC 2.7.8.5
   CDP-1,2-dianteisoheptadecanoylglycerol (14-methyl-hexadecanoyl, anteiso-C17) + Glycerol 3-phosphate -> CMP + H+ + Phosphatidylglycerophosphate (14-methyl-hexadecanoyl, anteiso-C17)  (cytosol)
   Genes: SKS_RS04790 or SKS_RS15515
   MetaNetX MNXR28717

64. anteisoheptadecanoyl-Phosphatidylglycerophosphate phosphohydrolase, EC 3.1.3.27
   H2O + Phosphatidylglycerophosphate (14-methyl-hexadecanoyl, anteiso-C17) -> Phosphatidylglycerol (14-methyl-hexadecanoyl, anteiso-C17) + phosphate  (cytosol)
   MetaNetX MNXR28723

65. anteisoheptadecanoyl-CDPdiacylglycerol-serine O-phosphatidyltransferase, EC 2.7.8.8
   CDP-1,2-dianteisoheptadecanoylglycerol (14-methyl-hexadecanoyl, anteiso-C17) + L-serine -> CMP + H+ + Phosphatidylserine (14-methyl-hexadecanoyl, anteiso-C17)  (cytosol)
   MetaNetX MNXR28684

66. anteisoheptadecanoyl-phosphatidylserine decarboxylase, EC 4.1.1.65
   H+ + Phosphatidylserine (14-methyl-hexadecanoyl, anteiso-C17) -> CO2 + Phosphatidylethanolamine (14-methyl-hexadecanoyl, anteiso-C17)  (cytosol)
   MetaNetX MNXR28690

67. anteisoheptadecanoyl-phosphatidic acid phosphatase, EC 3.1.3.4
   H2O + 1,2-dianteisoheptadecanoyl-sn-glycerol 3-phosphate (14-methyl-hexadecanoyl, anteiso-C17) -> 1,2-Dianteisoheptadecanoyl-sn-glycerol + phosphate  (cytosol)
   MetaNetX MNXR28696

68. anteisoheptadecanoyl-UDP-glucosyltransferase (monoglucosyl)
   1,2-Dianteisoheptadecanoyl-sn-glycerol + UDPglucose <-> H+ + Monoglucosyl-1,2 dianteisoheptadecanoylglycerol + UDP  (cytosol)
   MetaNetX MNXR80529

69. anteisoheptadecanoyl-UDP-glucosyltransferase (diglucosyl)
   Monoglucosyl-1,2 dianteisoheptadecanoylglycerol + UDPglucose <-> Diglucosyl-1,2 dianteisoheptadecanoylglycerol + H+ + UDP  (cytosol)
   MetaNetX MNXR80520

70. anteisoheptadecanoyl-Diacylglycerol kinase, EC 2.7.1.107
   1,2-Dianteisoheptadecanoyl-sn-glycerol + ATP -> ADP + H+ + 1,2-dianteisoheptadecanoyl-sn-glycerol 3-phosphate (14-methyl-hexadecanoyl, anteiso-C17)  (cytosol)
   Genes: SKS_RS07960
   MetaNetX MNXR28711

71. isotetradecanoyl-glycerol-3-phosphate O-acyltransferase, EC 2.3.1.15
   Glycerol 3-phosphate + H+ + fa1coa,Iso-C14:0 CoA Isotetradecanoyl-CoA -> 1-isotetradecanoyl-sn-glycerol 3-phosphate (12-methyl-tridecanoyl, iso-C14) + CoA  (cytosol)
   Genes: SKS_RS03725 and SKS_RS11860
   MetaNetX MNXR28664

72. isotetradecanoyl-1-acylglycerol-3-phosphate O-acyltransferase, EC 2.3.1.51
   1-isotetradecanoyl-sn-glycerol 3-phosphate (12-methyl-tridecanoyl, iso-C14) + fa1coa,Iso-C14:0 CoA Isotetradecanoyl-CoA -> CoA + H+ + 1,2-diisotetradecanoyl-sn-glycerol 3-phosphate (12-methyl-tridecanoyl, iso-C14)  (cytosol)
   Genes: SKS_RS15055
   MetaNetX MNXR28673

73. isotetradecanoyl-phosphatidate cytidylyltransferase, EC 2.7.7.41
   CTP + H+ + 1,2-diisotetradecanoyl-sn-glycerol 3-phosphate (12-methyl-tridecanoyl, iso-C14) -> CDP-1,2-diisotetradecanoylglycerol (12-methyl-tridecanoyl, iso-C14) + Diphosphate  (cytosol)
   Genes: SKS_RS08845
   MetaNetX MNXR80503

74. isotetradecanoyl-CDPdiacylglycerolsn-glycerol-3-phosphate 3-phosphatidyltransferase, EC 2.7.8.5
   CDP-1,2-diisotetradecanoylglycerol (12-methyl-tridecanoyl, iso-C14) + Glycerol 3-phosphate -> CMP + H+ + Phosphatidylglycerophosphate (12-methyltridecanoyl, iso-C14)  (cytosol)
   Genes: SKS_RS15515 or SKS_RS04790
   MetaNetX MNXR28718

75. isopentadecanoyl-glycerol-3-phosphate O-acyltransferase, EC 2.3.1.15
   Glycerol 3-phosphate + H+ + fa3coa,Iso-C15:0 CoA Isopentadecanoyl-CoA -> 1-isopentadecanoyl-sn-glycerol 3-phosphate (13-methyl-tetradecanoyl, iso-C15) + CoA  (cytosol)
   Genes: SKS_RS11860 and SKS_RS03725
   MetaNetX MNXR28665

76. isopentadecanoyl-1-acylglycerol-3-phosphate O-acyltransferase, EC 2.3.1.51
   1-isopentadecanoyl-sn-glycerol 3-phosphate (13-methyl-tetradecanoyl, iso-C15) + fa3coa,Iso-C15:0 CoA Isopentadecanoyl-CoA -> CoA + H+ + 1,2-diisopentadecanoyl-sn-glycerol 3-phosphate (13-methyl-tetradecanoyl, iso-C15)  (cytosol)
   Genes: SKS_RS15055
   MetaNetX MNXR28674

77. isopentadecanoyl-phosphatidate cytidylyltransferase, EC 2.7.7.41
   CTP + H+ + 1,2-diisopentadecanoyl-sn-glycerol 3-phosphate (13-methyl-tetradecanoyl, iso-C15) -> CDP-1,2-diisopentadecanoylglycerol (13-methyl-tetradecanoyl, iso-C15) + Diphosphate  (cytosol)
   Genes: SKS_RS08845
   MetaNetX MNXR80504

78. isopentadecanoyl-CDPdiacylglycerolsn-glycerol-3-phosphate 3-phosphatidyltransferase, EC 2.7.8.5
   CDP-1,2-diisopentadecanoylglycerol (13-methyl-tetradecanoyl, iso-C15) + Glycerol 3-phosphate -> CMP + H+ + Phosphatidylglycerophosphate (13-methyltetradecanoyl, iso-C15)  (cytosol)
   Genes: SKS_RS15515 or SKS_RS04790
   MetaNetX MNXR28719

79. isohexadecanoyl-glycerol-3-phosphate O-acyltransferase, EC 2.3.1.15
   Glycerol 3-phosphate + H+ + fa6coa,Iso-C16:0 CoA Isohexadecanoyl-CoA -> 1-isohexadecanoyl-sn-glycerol 3-phosphate (14-methyl-pentadecanoyl, iso-C16) + CoA  (cytosol)
   Genes: SKS_RS11860 and SKS_RS03725
   MetaNetX MNXR28667

80. isohexadecanoyl-1-acylglycerol-3-phosphate O-acyltransferase, EC 2.3.1.51
   1-isohexadecanoyl-sn-glycerol 3-phosphate (14-methyl-pentadecanoyl, iso-C16) + fa6coa,Iso-C16:0 CoA Isohexadecanoyl-CoA -> CoA + H+ + 1,2-diisohexadecanoyl-sn-glycerol 3-phosphate (14-methyl-pentadecanoyl, iso-C16)  (cytosol)
   Genes: SKS_RS15055
   MetaNetX MNXR28676

81. isohexadecanoyl-phosphatidate cytidylyltransferase, EC 2.7.7.41
   CTP + H+ + 1,2-diisohexadecanoyl-sn-glycerol 3-phosphate (14-methyl-pentadecanoyl, iso-C16) -> CDP-1,2-diisohexadecanoylglycerol (14-methyl-pentadecanoyl, iso-C16) + Diphosphate  (cytosol)
   Genes: SKS_RS08845
   MetaNetX MNXR80506

82. isohexadecanoyl-CDPdiacylglycerolsn-glycerol-3-phosphate 3-phosphatidyltransferase, EC 2.7.8.5
   CDP-1,2-diisohexadecanoylglycerol (14-methyl-pentadecanoyl, iso-C16) + Glycerol 3-phosphate -> CMP + H+ + Phosphatidylglycerophosphate (14-methylpentadecanoyl, iso-C16)  (cytosol)
   Genes: SKS_RS15515 or SKS_RS04790
   MetaNetX MNXR28721

83. isoheptadecanoyl-glycerol-3-phosphate O-acyltransferase, EC 2.3.1.15
   Glycerol 3-phosphate + fa11coa, Iso-C17:0 CoA Isoheptadecanoyl-CoA -> 1-isoheptadecanoyl-sn-glycerol 3-phosphate (15-methyl-hexadecanoyl, iso-C17) + CoA  (cytosol)
   Genes: SKS_RS03725 and SKS_RS11860
   MetaNetX MNXR28662

84. isoheptadecanoyl-1-acylglycerol-3-phosphate O-acyltransferase, EC 2.3.1.51
   1-isoheptadecanoyl-sn-glycerol 3-phosphate (15-methyl-hexadecanoyl, iso-C17) + fa11coa, Iso-C17:0 CoA Isoheptadecanoyl-CoA -> CoA + 1,2-diisoheptadecanoyl-sn-glycerol 3-phosphate (15-methyl-hexadecanoyl, iso-C17)  (cytosol)
   Genes: SKS_RS15055
   MetaNetX MNXR28672

85. isoheptadecanoyl-phosphatidate cytidylyltransferase, EC 2.7.7.41
   CTP + H+ + 1,2-diisoheptadecanoyl-sn-glycerol 3-phosphate (15-methyl-hexadecanoyl, iso-C17) -> CDP-1,2-diisoheptadecanoylglycerol (15-methyl-hexadecanoyl, iso-C17) + Diphosphate  (cytosol)
   Genes: SKS_RS08845
   MetaNetX MNXR80501

86. isoheptadecanoyl-CDPdiacylglycerolsn-glycerol-3-phosphate 3-phosphatidyltransferase, EC 2.7.8.5
   CDP-1,2-diisoheptadecanoylglycerol (15-methyl-hexadecanoyl, iso-C17) + Glycerol 3-phosphate -> CMP + H+ + Phosphatidylglycerophosphate (15-methyl-hexadecanoyl, iso-C17)  (cytosol)
   Genes: SKS_RS15515 or SKS_RS04790
   MetaNetX MNXR28716

87. isoheptadecanoyl-Phosphatidylglycerophosphate phosphohydrolase, EC 3.1.3.27
   H2O + Phosphatidylglycerophosphate (15-methyl-hexadecanoyl, iso-C17) -> Phosphatidylglycerol (15-methyl-hexadecanoyl, iso-C17) + phosphate  (cytosol)
   MetaNetX MNXR28722

88. isoheptadecanoyl-CDPdiacylglycerol-serine O-phosphatidyltransferase, EC 2.7.8.8
   CDP-1,2-diisoheptadecanoylglycerol (15-methyl-hexadecanoyl, iso-C17) + L-serine -> CMP + H+ + Phosphatidylserine (15-methyl-hexadecanoyl, iso-C17)  (cytosol)
   MetaNetX MNXR28683

89. isoheptadecanoyl-phosphatidylserine decarboxylase, EC 4.1.1.65
   H+ + Phosphatidylserine (15-methyl-hexadecanoyl, iso-C17) -> CO2 + Phosphatidylethanolamine (15-methyl-hexadecanoyl, iso-C17)  (cytosol)
   MetaNetX MNXR28689

90. isoheptadecanoyl-phosphatidic acid phosphatase, EC 3.1.3.4
   H2O + 1,2-diisoheptadecanoyl-sn-glycerol 3-phosphate (15-methyl-hexadecanoyl, iso-C17) -> 1,2-Diisoheptadecanoyl-sn-glycerol + phosphate  (cytosol)
   MetaNetX MNXR28695

91. isoheptadecanoyl-Diacylglycerol kinase, EC 2.7.1.107
   1,2-Diisoheptadecanoyl-sn-glycerol + ATP -> ADP + H+ + 1,2-diisoheptadecanoyl-sn-glycerol 3-phosphate (15-methyl-hexadecanoyl, iso-C17)  (cytosol)
   Genes: SKS_RS07960
   MetaNetX MNXR28710

92. glycerol-3-phosphate cytidylyltransferase, EC 2.7.7.39
   CTP + Glycerol 3-phosphate + H+ -> CDPglycerol + Diphosphate  (cytosol)
   MetaNetX MNXR99874

93. Glycerol-3-Phosphate Dehydrogenase (NAD), EC 1.1.1.94
   Glycerol 3-phosphate + NAD+ <-> Dihydroxyacetone phosphate + H+ + NADH  (cytosol)
   Genes: SKS_RS14150 or SKS_RS07815
   MetaNetX MNXR2438

94. glycerol-3-phosphate dehydrogenase (NADP), EC 1.1.1.94
   Glycerol 3-phosphate + NADP+ -> Dihydroxyacetone phosphate + H+ + NADPH  (cytosol)
   Genes: SKS_RS14150 or SKS_RS07815
   Rhea 11099; KEGG R00844; MetaNetX MNXR99877

95. glycerol 3 phosphate oxidase, EC 1.1.3.21
   Glycerol 3-phosphate + O2 -> Dihydroxyacetone phosphate + Hydrogen peroxide  (cytosol)
   Genes: SKS_RS04775
   MetaNetX MNXR14674

96. Phosphatidylserine syntase (n-C18:0), EC 2.7.8.8
   CDP-1,2-dioctadecanoylglycerol + L-serine -> CMP + H+ + phosphatidylserine (dioctadecanoyl, n-C18:0)  (cytosol)
   MetaNetX MNXR69817

97. Phosphatidylserine decarboxylase (n-C18:0), EC 4.1.1.65
   H+ + phosphatidylserine (dioctadecanoyl, n-C18:0) -> CO2 + phosphatidylethanolamine (dioctadecanoyl, n-C18:0)  (cytosol)
   MetaNetX MNXR69806

98. apolipoprotein N acyl transferase, EC 2.3.1.-
   Acetyl-CoA + H2O + 2,3,4,5-Tetrahydrodipicolinate <-> N Acetyl L 2 amino 6 oxopimelate + CoA  (cytosol)
   Genes: 1157467.3.523.peg
   MetaNetX MNXR7835

99. diacylglycerol kinase (n-C12:0), EC 2.7.1.107
   1,2-Diacyl-sn-glycerol (didodecanoyl, n-C12:0) + ATP -> ADP + H+ + 1,2-didodecanoyl-sn-glycerol 3-phosphate  (cytosol)
   Genes: SKS_RS07960
   MetaNetX MNXR94179

100. diacylglycerol kinase (n-C14:0), EC 2.7.1.107
   1,2-Diacyl-sn-glycerol (ditetradecanoyl, n-C14:0) + ATP -> ADP + H+ + 1,2-ditetradecanoyl-sn-glycerol 3-phosphate  (cytosol)
   Genes: SKS_RS07960
   MetaNetX MNXR94180

101. diacylglycerol kinase (n-C14:1), EC 2.7.1.107
   1,2-Diacyl-sn-glycerol (ditetradec-7-enoyl, n-C14:1) + ATP -> ADP + H+ + 1,2-ditetradec-7-enoyl-sn-glycerol 3-phosphate  (cytosol)
   Genes: SKS_RS07960
   MetaNetX MNXR94181

102. diacylglycerol kinase (n-C16:0), EC 2.7.1.107
   1,2-Diacyl-sn-glycerol (dihexadecanoyl, n-C16:0) + ATP -> ADP + H+ + 1,2-dihexadecanoyl-sn-glycerol 3-phosphate  (cytosol)
   Genes: SKS_RS07960
   MetaNetX MNXR82117

103. diacylglycerol kinase (n-C16:1), EC 2.7.1.107
   1,2-Diacyl-sn-glycerol (dihexadec-9-enoyl, n-C16:1) + ATP -> ADP + H+ + 1,2-dihexadec-9-enoyl-sn-glycerol 3-phosphate  (cytosol)
   Genes: SKS_RS07960
   MetaNetX MNXR94182

104. diacylglycerol kinase (n-C18:0), EC 2.7.1.107
   1,2-Diacyl-sn-glycerol (dioctadecanoyl, n-C18:0) + ATP -> ADP + H+ + 1,2-dioctadecanoyl-sn-glycerol 3-phosphate  (cytosol)
   Genes: SKS_RS07960
   MetaNetX MNXR94183

105. diacylglycerol kinase (n-C18:1), EC 2.7.1.107
   1,2-Diacyl-sn-glycerol (dioctadec-11-enoyl, n-C18:1) + ATP -> ADP + H+ + 1,2-dioctadec-11-enoyl-sn-glycerol 3-phosphate  (cytosol)
   Genes: SKS_RS07960
   MetaNetX MNXR94184

106. Glycerophosphodiester Phosphodiesterase (Glycerophosphocholine), EC 3.1.4.2, 3.1.4.46
   sn-Glycero-3-phosphocholine + H2O -> Choline + Glycerol 3-phosphate + H+  (cytosol)
   Genes: SKS_RS13740 or SKS_RS09740 or SKS_RS08620 or SKS_RS09735
   Rhea 16064; KEGG R01030; MetaNetX MNXR100410

107. Glycerophosphodiester phosphodiesterase (Glycerophosphoethanolamine), EC 3.1.4.46
   sn-Glycero-3-phosphoethanolamine + H2O -> Ethanolamine + Glycerol 3-phosphate + H+  (cytosol)
   Genes: SKS_RS09735 or SKS_RS08620 or SKS_RS09740 or SKS_RS13740
   MetaNetX MNXR2803

108. Glycerophosphodiester phosphodiesterase (Glycerophosphoglycerol), EC 3.1.4.46
   Glycerophosphoglycerol + H2O -> Glycerol 3-phosphate + Glycerol + H+  (cytosol)
   Genes: SKS_RS08620 or SKS_RS09740 or SKS_RS13740 or SKS_RS09735
   MetaNetX MNXR69183

109. anteisopentadecanoyl-Diacylglycerol kinase, EC 2.7.1.107
   1,2-Dianteisopentadecanoyl-sn-glycerol + ATP -> ADP + H+ + 1,2-dianteisopentadecanoyl-sn-glycerol 3-phosphate (12-methyl-tetradecanoyl, anteiso-C15)  (cytosol)
   Genes: SKS_RS07960
   MetaNetX MNXR28714

110. isohexadecanoyl-Diacylglycerol kinase, EC 2.7.1.107
   1,2-Diisohexadecanoyl-sn-glycerol + ATP -> ADP + H+ + 1,2-diisohexadecanoyl-sn-glycerol 3-phosphate (14-methyl-pentadecanoyl, iso-C16)  (cytosol)
   Genes: SKS_RS07960
   MetaNetX MNXR28715

111. isopentadecanoyl-Diacylglycerol kinase, EC 2.7.1.107
   1,2-Diisopentadecanoyl-sn-glycerol + ATP -> ADP + H+ + 1,2-diisopentadecanoyl-sn-glycerol 3-phosphate (13-methyl-tetradecanoyl, iso-C15)  (cytosol)
   Genes: SKS_RS07960
   MetaNetX MNXR28713

112. isotetradecanoyl-Diacylglycerol kinase, EC 2.7.1.107
   1,2-Diisotetradecanoyl-sn-glycerol + ATP -> ADP + H+ + 1,2-diisotetradecanoyl-sn-glycerol 3-phosphate (12-methyl-tridecanoyl, iso-C14)  (cytosol)
   Genes: SKS_RS07960
   MetaNetX MNXR28712

Subsystem: Glycerophospholipid metabolism